L-homoserine biosynthesis in an organism or community that the file does not name
Subsystem of ec042 (PaulineGHG/aucomana), a genome-scale metabolic model of an organism or community that the file does not name. It holds 3 reactions and 6 genes.

1. aspartate-semialdehyde dehydrogenase (ASPARTATE-SEMIALDEHYDE-DEHYDROGENASE-RXN)
   NADP+ + L-aspartate 4-semialdehyde + phosphate ⇌ L-aspartyl-4-phosphate + NADPH + H+  (cytosol)
   Genes: (EC042_2560) or (EC042_3700)

2. bifunctional aspartokinase/homoserine dehydrogenase II] (ASPARTATEKIN-RXN)
   L-aspartate + ATP → L-aspartyl-4-phosphate + ADP  (cytosol)
   Genes: (EC042_0001) or (EC042_4393) or (EC042_4314) or (EC042_2660)

3. bifunctional aspartokinase/homoserine dehydrogenase II] (HOMOSERDEHYDROG-RXN)
   L-aspartate 4-semialdehyde + NAD(P)H + H+ → L-homoserine + NAD(P)+  (cytosol)
   Genes: (EC042_0001) or (EC042_4314)

Genes: EC042_2560, EC042_3700, EC042_0001, EC042_4393, EC042_4314, EC042_2660